Ethylene Glycol Degradation (SMP0356674)

Organism: Shigella sonnei Ss046
Category: Metabolite Pathway / Metabolic
Propagated by homology from SMP0002105

Summary:
Ethylene glycol, or 1,2-ethanediol, is used to produce substances such as plastics, solvents, surfactants, explosives and cosmetics. Many of these are discarded into waste treatment and landfills. Both aerobic and anaerobic microorganisms can degrade ethylene glycol. While ethylene glycol cannot be used as a carbon source by wild-type E.coli, it can be utilized by isolated mutant strains. These strains contain two regulatory mutations: a mutation that increases propanediol oxidoreductase levels which functions to metabolize propanediol, and increased activity of Glycolaldehyde dehydrogenase to produce glycolate from glycolaldehyde.